Path2Models BMID000000141041: Chlorocyclohexane and chlorobenzene degradation
Organism: Scheffersomyces stipitis (strain ATCC 58785 / CBS 6054 / NBRC 10063 / NRRL Y-11545)
6 reactions and 4 genes.
The model assigns no subsystems; reactions are grouped by the KEGG pathway of their KEGG reaction, so a group may be only a fragment of its pathway. Arrows are two-way because the pipeline did not curate directions.

reaction | equation | compartment | EC | gene rule | PMID
MNXR60296_i: 4-carboxymethylenebut-2-en-4-olide lactonohydrolase | H2O + 2,5-dichloro-trans-dienelactone ⇌ H(+) + 2,5-dichloro-4-oxohex-2-enedioate(2-) | intracellular | 3.1.1.45 | DLH1 [PICST_78962] | -
MNXR60295_i: catechol:oxygen 1,2-oxidoreductase | H(+) + 2,3,5-trichloro-cis,cis-muconate(2-) ⇌ dioxygen + 3,4,6-trichlorocatechol | intracellular | 1.13.11.1 | HDQ2 [PICST_52208] | -
MNXR16938_i: R06851 | H2O + NADP(+) + benzene-1,2,4-triol ⇌ H(+) + hydroquinone + dioxygen + NADPH | intracellular | 1.14.13.- | PICST_29411 | -
MNXR12857_i: 1,3,4,6-tetrachloro-1,4-cyclohexadiene chlorohydrolase | H2O + (3R,6R)-1,3,4,6-tetrachlorocyclohexa-1,4-diene ⇌ H(+) + 2,4,5-trichlorocyclohexa-2,5-dien-1-ol + Cl(-) | intracellular | 3.8.1.5 | PICST_39941 | -
MNXR16047_i: R05370 | H2O + 2,4,5-trichlorocyclohexa-2,5-dien-1-ol ⇌ H(+) + Cl(-) + 2,5-dichloro-2,5-cyclohexadiene-1,4-diol | intracellular | 3.8.1.5 | PICST_39941 | -
MNXR16163_i: R05511 | H2O + cis-2-chloro-4-carboxylatomethylenebut-2-en-1,4-olide ⇌ H(+) + 2-chloromaleylacetate | intracellular | 3.1.1.45 | DLH1 [PICST_78962] | -